formaldehyde assimilation II (assimilatory RuMP Cycle) in an organism or community that the file does not name
Subsystem of filtered-Reactions.tbl (DriesClose/Validation-PaRMMoSaHN), a genome-scale metabolic model of an organism or community that the file does not name. It holds 31 reactions and 11 genes.

1. ATP:D-fructose-6-phosphate 1-phosphotransferase, EC 2.7.1.11
   ATP + D-fructose-6-phosphate → H+ + ADP + D-fructose-1,6-bisphosphate  (cytosol)
   Genes: EGBHEG_06845 or EGBHEG_18480

2. D-fructose-1,6-bisphosphate D-glyceraldehyde-3-phosphate-lyase (glycerone-phosphate-forming), EC 4.1.2.13, 4.1.2.7
   D-fructose-1,6-bisphosphate ⇌ Glycerone-phosphate + Glyceraldehyde3-phosphate  (cytosol)
   Genes: EGBHEG_00765

3. Sedoheptulose 1,7-bisphosphate D-glyceraldehyde-3-phosphate-lyase, EC 4.1.2.13, 4.1.2.7
   Sedoheptulose 1,7-bisphosphate ⇌ Glycerone-phosphate + D-Erythrose4-phosphate  (cytosol)
   Genes: EGBHEG_00765

4. D-Fructose 1-phosphate D-glyceraldehyde-3-phosphate-lyase, EC 4.1.2.13, 4.1.2.7
   D-fructose-1-phosphate ⇌ Glycerone-phosphate + D-Glyceraldehyde  (cytosol)
   Genes: EGBHEG_00765

5. beta-D-fructose-1,6-bisphosphate D-glyceraldehyde-3-phosphate-lyase (glycerone-phosphate-forming), EC 4.1.2.13, 4.1.2.7
   1,6-di-O-phosphonato-beta-D-fructofuranose ⇌ Glycerone-phosphate + Glyceraldehyde3-phosphate  (cytosol)
   Genes: EGBHEG_00765

6. D-Fructose 6-phosphate:D-glyceraldehyde-3-phosphate glycolaldehyde transferase, EC 2.2.1.1
   D-fructose-6-phosphate + Glyceraldehyde3-phosphate ⇌ D-Xylulose5-phosphate + D-Erythrose4-phosphate  (cytosol)
   Genes: EGBHEG_03105 or EGBHEG_07880 or EGBHEG_07930 or EGBHEG_09055

7. D-Ribulose-5-phosphate 3-epimerase, EC 5.1.3.1
   D-Ribulose5-phosphate ⇌ D-Xylulose5-phosphate  (cytosol)
   Genes: EGBHEG_09675 or EGBHEG_19430 or EGBHEG_25675

8. Sedoheptulose-7-phosphate:D-glyceraldehyde-3-phosphate glycolaldehyde transferase, EC 2.2.1.1
   Glyceraldehyde3-phosphate + Sedoheptulose7-phosphate ⇌ ribose-5-phosphate + D-Xylulose5-phosphate  (cytosol)
   Genes: EGBHEG_03105 or EGBHEG_07880 or EGBHEG_07930 or EGBHEG_09055

9. sedoheptulose-7-phosphate:D-glyceraldehyde-3-phosphate glycolaldehydetransferase, EC 2.2.1.1
   ribose-5-phosphate + Aminofructose 6-phosphate ⇌ Sedoheptulose7-phosphate + Iminoerythrose 4-phosphate  (cytosol)
   Genes: EGBHEG_03105 or EGBHEG_07880 or EGBHEG_07930 or EGBHEG_09055

10. ATP:Sedoheptulose 7-phosphate 1-phosphotransferase, EC 2.7.1.11
   ATP + Sedoheptulose7-phosphate → H+ + ADP + Sedoheptulose 1,7-bisphosphate  (cytosol)
   Genes: EGBHEG_06845 or EGBHEG_18480

11. CTP:Sedoheptulose 7-phosphate 1-phosphotransferase, EC 2.7.1.11
   CTP + Sedoheptulose7-phosphate → H+ + CDP + Sedoheptulose 1,7-bisphosphate  (cytosol)
   Genes: EGBHEG_06845 or EGBHEG_18480

12. UTP:Sedoheptulose 7-phosphate 1-phosphotransferase, EC 2.7.1.11
   UTP + Sedoheptulose7-phosphate → H+ + UDP + Sedoheptulose 1,7-bisphosphate  (cytosol)
   Genes: EGBHEG_06845 or EGBHEG_18480

13. ITP:Sedoheptulose 7-phosphate 1-phosphotransferase, EC 2.7.1.11
   ITP + Sedoheptulose7-phosphate → H+ + IDP + Sedoheptulose 1,7-bisphosphate  (cytosol)
   Genes: EGBHEG_06845 or EGBHEG_18480

14. D-Sedoheptulose-7-phosphate:thiamin diphosphate glycolaldehydetransferase, EC 2.2.1.1
   TPP + Sedoheptulose7-phosphate ⇌ ribose-5-phosphate + 2-(1,2-Dihydroxyethyl)-TPP  (cytosol)
   Genes: EGBHEG_03105 or EGBHEG_07880 or EGBHEG_07930 or EGBHEG_09055

15. D-xylulose-5-phosphate:thiamin diphosphate glycolaldehydetransferase, EC 2.2.1.1
   TPP + D-Xylulose5-phosphate ⇌ Glyceraldehyde3-phosphate + 2-(1,2-Dihydroxyethyl)-TPP  (cytosol)
   Genes: EGBHEG_03105 or EGBHEG_07880 or EGBHEG_07930 or EGBHEG_09055

16. Sedoheptulose-7-phosphate:D-glyceraldehyde-3-phosphate glycolaldehyde transferase, EC 2.2.1.1
   Glyceraldehyde3-phosphate + Sedoheptulose7-phosphate ⇌ D-Xylulose5-phosphate + alpha-D-Ribose 5-phosphate  (cytosol)
   Genes: EGBHEG_03105 or EGBHEG_07880 or EGBHEG_07930 or EGBHEG_09055

17. beta-D-Fructose 6-phosphate:D-glyceraldehyde-3-phosphate glycolaldehyde transferase, EC 2.2.1.1
   Glyceraldehyde3-phosphate + 6-O-phosphonato-beta-D-fructofuranose ⇌ D-Xylulose5-phosphate + D-Erythrose4-phosphate  (cytosol)
   Genes: EGBHEG_03105 or EGBHEG_07880 or EGBHEG_07930 or EGBHEG_09055

18. sedoheptulose-7-phosphate:D-glyceraldehyde-3-phosphate glycolaldehydetransferase, EC 2.2.1.1
   Aminofructose 6-phosphate + alpha-D-Ribose 5-phosphate ⇌ Sedoheptulose7-phosphate + Iminoerythrose 4-phosphate  (cytosol)
   Genes: EGBHEG_03105 or EGBHEG_07880 or EGBHEG_07930 or EGBHEG_09055

19. D-Sedoheptulose-7-phosphate:thiamin diphosphate glycolaldehydetransferase, EC 2.2.1.1
   TPP + Sedoheptulose7-phosphate ⇌ 2-(1,2-Dihydroxyethyl)-TPP + alpha-D-Ribose 5-phosphate  (cytosol)
   Genes: EGBHEG_03105 or EGBHEG_07880 or EGBHEG_07930 or EGBHEG_09055

20. CTP:D-fructose-6-phosphate 1-phosphotransferase, EC 2.7.1.11
   CTP + D-fructose-6-phosphate → H+ + CDP + D-fructose-1,6-bisphosphate  (cytosol)
   Genes: EGBHEG_06845 or EGBHEG_18480

21. UTP:D-fructose-6-phosphate 1-phosphotransferase, EC 2.7.1.11
   UTP + D-fructose-6-phosphate → H+ + UDP + D-fructose-1,6-bisphosphate  (cytosol)
   Genes: EGBHEG_06845 or EGBHEG_18480

22. ITP:D-fructose-6-phosphate 1-phosphotransferase, EC 2.7.1.11
   ITP + D-fructose-6-phosphate → H+ + IDP + D-fructose-1,6-bisphosphate  (cytosol)
   Genes: EGBHEG_06845 or EGBHEG_18480

23. ATP:D-tagatose-6-phosphate 1-phosphotransferase, EC 2.7.1.11
   ATP + D-Tagatose 6-phosphate → H+ + ADP + D-Tagatose 1,6-biphosphate  (cytosol)
   Genes: EGBHEG_00460 or EGBHEG_06845 or EGBHEG_18480

24. CTP:D-Tagatose 6-phosphate 1-phosphotransferase, EC 2.7.1.11
   CTP + D-Tagatose 6-phosphate → H+ + CDP + D-Tagatose 1,6-biphosphate  (cytosol)
   Genes: EGBHEG_06845 or EGBHEG_18480

25. UTP:D-Tagatose 6-phosphate 1-phosphotransferase, EC 2.7.1.11
   UTP + D-Tagatose 6-phosphate → H+ + UDP + D-Tagatose 1,6-biphosphate  (cytosol)
   Genes: EGBHEG_06845 or EGBHEG_18480

26. ITP:D-Tagatose 6-phosphate 1-phosphotransferase, EC 2.7.1.11
   ITP + D-Tagatose 6-phosphate → H+ + IDP + D-Tagatose 1,6-biphosphate  (cytosol)
   Genes: EGBHEG_06845 or EGBHEG_18480

27. CTP:D-fructose-6-phosphate 1-phosphotransferase, EC 2.7.1.11
   CTP + 6-O-phosphonato-beta-D-fructofuranose → H+ + CDP + 1,6-di-O-phosphonato-beta-D-fructofuranose  (cytosol)
   Genes: EGBHEG_06845 or EGBHEG_18480

28. UTP:D-fructose-6-phosphate 1-phosphotransferase, EC 2.7.1.11
   UTP + 6-O-phosphonato-beta-D-fructofuranose → H+ + UDP + 1,6-di-O-phosphonato-beta-D-fructofuranose  (cytosol)
   Genes: EGBHEG_06845 or EGBHEG_18480

29. ITP:D-fructose-6-phosphate 1-phosphotransferase, EC 2.7.1.11
   ITP + 6-O-phosphonato-beta-D-fructofuranose → H+ + IDP + 1,6-di-O-phosphonato-beta-D-fructofuranose  (cytosol)
   Genes: EGBHEG_06845 or EGBHEG_18480

30. ATP:D-fructose-6-phosphate 1-phosphotransferase, EC 2.7.1.11
   ATP + 6-O-phosphonato-beta-D-fructofuranose → H+ + ADP + 1,6-di-O-phosphonato-beta-D-fructofuranose  (cytosol)
   Genes: EGBHEG_06845 or EGBHEG_18480

31. Ribulose Phosphate 3 Epimerase, EC 5.1.3.1
   L-ribulose-5-phosphate ⇌ L-Xylulose 5-phosphate  (cytosol)
   Genes: EGBHEG_09675 or EGBHEG_19430 or EGBHEG_25675